One subsystem of Lactobacillus casei strain Z11 (Tjmoutinho/Lactobacillus), a genome-scale metabolic model of Lacticaseibacillus casei: 7 reactions and 8 genes.
The model file names no subsystems; reactions are grouped by the subsystem or pathway that their identifiers have in BiGG, VMH, KEGG or MetaCyc, so a group may be only a fragment of its pathway.

1. ATP:thiamine diphosphotransferase, EC 2.7.6.2
   ATP + Thiamin ⇌ AMP + TPP + H+  (cytosol)
   Genes: 1582__SBML_DOTNSBML_DOT__peg_._1346

2. ATP:thiamin-phosphate phosphotransferase, EC 2.7.4.16
   ATP + H+ + Thiamine phosphate ⇌ ADP + TPP  (cytosol)
   Genes: 1582__SBML_DOTNSBML_DOT__peg_._1869

3. Thiamin hydrolase, EC 3.5.99.2
   H2O + Thiamin → H+ + Toxopyrimidine + 4-Methyl-5--2-hydroxyethyl-thiazole  (cytosol)
   Genes: 1582__SBML_DOTNSBML_DOT__peg_._967 or 1582__SBML_DOTNSBML_DOT__peg_._1617

4. ATP:4-amino-5-hydroxymethyl-2-methylpyrimidine 5-phosphotransferase, EC 2.7.1.49
   ATP + Toxopyrimidine ⇌ ADP + H+ + 4-Amino-5-phosphomethyl-2-methylpyrimidine  (cytosol)
   Genes: 1582__SBML_DOTNSBML_DOT__peg_._1010 or 1582__SBML_DOTNSBML_DOT__peg_._963

5. ATP:4-amino-2-methyl-5-phosphomethylpyrimidine phosphotransferase, EC 2.7.4.7
   ATP + H+ + 4-Amino-5-phosphomethyl-2-methylpyrimidine ⇌ ADP + 4-Amino-2-methyl-5-diphosphomethylpyrimidine  (cytosol)
   Genes: 1582__SBML_DOTNSBML_DOT__peg_._1010 or 1582__SBML_DOTNSBML_DOT__peg_._963

6. 2-methyl-4-amino-5-hydroxymethylpyrimidine-diphosphate:4-methyl-5-(2-phosphoethyl)-thiazole 2-methyl-4-aminopyridine-5-methenyltransferase, EC 2.5.1.3
   4-Methyl-5--2-phosphoethyl-thiazole + 4-Amino-2-methyl-5-diphosphomethylpyrimidine ⇌ PPi + Thiamine phosphate  (cytosol)
   Genes: 1582__SBML_DOTNSBML_DOT__peg_._964

7. ATP:4-methyl-5-(2-hydroxyethyl)-thiazole 2-phosphotransferase, EC 2.7.1.50
   ATP + 4-Methyl-5--2-hydroxyethyl-thiazole ⇌ ADP + H+ + 4-Methyl-5--2-phosphoethyl-thiazole  (cytosol)
   Genes: 1582__SBML_DOTNSBML_DOT__peg_._965

Genes: 1582__SBML_DOTNSBML_DOT__peg_._964, 1582__SBML_DOTNSBML_DOT__peg_._1010, 1582__SBML_DOTNSBML_DOT__peg_._963, 1582__SBML_DOTNSBML_DOT__peg_._1346, 1582__SBML_DOTNSBML_DOT__peg_._967, 1582__SBML_DOTNSBML_DOT__peg_._1617, 1582__SBML_DOTNSBML_DOT__peg_._965, 1582__SBML_DOTNSBML_DOT__peg_._1869

Subsystem: Thiamine metabolism